AGORA2 Providencia stuartii ATCC 25827: Fatty acid synthesis (part 2 of 2)
Organism: Providencia stuartii ATCC 25827
164 reactions and 17 genes.
Reactions are grouped by the subsystem they have in other AGORA2 strains.

83. 14-methyl-3-hydroxy-hexa-decanoyl-ACP hydro-lyase (3HAD14M16), EC 4.2.1.59
   14-methyl-3-hydroxy-hexa-decanoyl-ACP -> 14-methyl-trans-hexa-dec-2-enoyl-ACP + H2O  (cytoplasm)
   Genes: 471874.6.peg.433

84. 14mtpalm2eACP[c][e]:nad[c]P+ oxidoreductase (A-specific) (EAR14M16), EC 1.3.1.10
   14-methyl-trans-hexa-dec-2-enoyl-ACP + H+ + NADPH -> 14-methyl-hexa-decanoyl-ACP + NADP+  (cytoplasm)
   Genes: 471874.6.peg.247

85. 14-methyl-trans-hexa-dec-2-enoyl-ACPNAD+ oxidoreductase (A-specific) (EAR14M16x), EC 1.3.1.9
   14-methyl-trans-hexa-dec-2-enoyl-ACP + H+ + NADH -> 14-methyl-hexa-decanoyl-ACP + NAD+  (cytoplasm)
   Genes: 471874.6.peg.1502

86. 12-methyl-trans-tetra-dec-2-enoyl-ACPNAD+ oxidoreductase (A-specific) (EAR12M14x), EC 1.3.1.9
   12-methyl-trans-tetra-dec-2-enoyl-ACP + H+ + NADH -> 12-methyl-tetra-decanoyl-ACP + NAD+  (cytoplasm)
   Genes: 471874.6.peg.1502

87. 10-methyl-trans-dodec-2-enoyl-ACPNAD+ oxidoreductase (A-specific) (EAR10M12x), EC 1.3.1.9
   10-methyl-trans-dodec-2-enoyl-ACP + H+ + NADH -> 10-methyl-dodecanoyl-ACP + NAD+  (cytoplasm)
   Genes: 471874.6.peg.1502

88. 8-methyl-trans-dec-2-enoyl-ACPNAD+ oxidoreductase (A-specific) (EAR8M10x), EC 1.3.1.9
   8-methyl-trans-dec-2-enoyl-ACP + H+ + NADH -> 8-methyl-decanoyl-ACP + NAD+  (cytoplasm)
   Genes: 471874.6.peg.1502

89. 6-methyl-trans-oct-2-enoyl-ACPNAD+ oxidoreductase (A-specific) (EAR6M8x), EC 1.3.1.9
   6-methyl-trans-oct-2-enoyl-ACP + H+ + NADH -> 6-methyl-octanoyl-ACP + NAD+  (cytoplasm)
   Genes: 471874.6.peg.1502

90. 4-methyl-trans-hex-2-enoyl-ACPNAD+ oxidoreductase (A-specific) (EAR4M6x), EC 1.3.1.9
   4-methyl-trans-hex-2-enoyl-ACP + H+ + NADH -> 4-methyl-hexanoyl-ACP + NAD+  (cytoplasm)
   Genes: 471874.6.peg.1502

91. 3-hydroxyacyl-CoA dehydratase (3-hydroxyisobutyryl-CoA) (ECOAH12), EC 4.2.1.17
   2-Methylprop-2-enoyl-CoA + H2O -> (S)-3-Hydroxyisobutyryl-CoA  (cytoplasm)
   Genes: 471874.6.peg.2307 or 471874.6.peg.2956 or 471874.6.peg.3373

92. 2-Methylprop-2-enoyl-CoA (2-Methylbut-2-enoyl-CoA) (ECOAH9), EC 4.2.1.17
   2-methylcrotonoyl-CoA(4-) + H2O <-> (2S,3S)-3-hydroxy-2-methylbutanoyl-CoA(4-)  (cytoplasm)
   Genes: 471874.6.peg.2307 or 471874.6.peg.2956 or 471874.6.peg.3373

93. 3-hydroxyacyl-CoA dehydrogenase (2-Methylacetoacetyl-CoA) (HACD9), EC 1.1.1.35
   (2S,3S)-3-hydroxy-2-methylbutanoyl-CoA(4-) + NAD+ <-> 2-methylacetoacetyl-CoA(4-) + H+ + NADH  (cytoplasm)
   Genes: 471874.6.peg.2307 or 471874.6.peg.3373

94. fatty-acid--CoA ligase (tetradecanoate) (FACOAL140)
   ATP + CoA + tetradecanoate (n-C14:0) <-> AMP + Diphosphate + Tetradecanoyl-CoA (n-C14:0CoA)  (cytoplasm)
   Genes: 471874.6.peg.1642 or 471874.6.peg.2532

95. C160 Fatty Acid Activation (FACOAL160i), EC 6.2.1.3
   ATP + CoA + Hexadecanoate (n-C16:0) -> AMP + Palmitoyl-CoA (n-C16:0CoA) + Diphosphate  (cytoplasm)
   Genes: 471874.6.peg.1642 or 471874.6.peg.2532

96. Fatty-Acid- Coenzyme A Ligase (Hexadecenoate) (FACOAL161)
   ATP + CoA + Hexadecenoate (n-C16:1) <-> AMP + Hexadecenoyl-CoA (n-C16:1CoA) + Diphosphate  (cytoplasm)
   Genes: 471874.6.peg.1642 or 471874.6.peg.2532

97. C180 Fatty Acid Activation (FACOAL180i), EC 6.2.1.3
   ATP + CoA + octadecanoate (n-C18:0) -> AMP + Diphosphate + Stearoyl-CoA (n-C18:0CoA)  (cytoplasm)
   Genes: 471874.6.peg.1642 or 471874.6.peg.2532

98. C181 Fatty Acid Activation (FACOAL181i), EC 6.2.1.3
   ATP + CoA + octadecenoate (n-C18:1) -> AMP + Octadecenoyl-CoA (n-C18:1CoA) + Diphosphate  (cytoplasm)
   Genes: 471874.6.peg.1642 or 471874.6.peg.2532

99. fatty-acid--CoA ligase (ANTEISO15) (FACOALAI15), EC 6.2.1.3
   ATP + CoA + Fatty acid (Anteiso-C15:0) <-> fa4coa,Anteiso-C15:0 CoA Anteisopentadecanoyl-CoA + AMP + Diphosphate  (cytoplasm)
   Genes: 471874.6.peg.1642 or 471874.6.peg.2532

100. fatty-acid--CoA ligase (ANTEISO17) (FACOALAI17), EC 6.2.1.3
   ATP + CoA + Fatty acid (Anteiso-C17:0) <-> fa12coa,Anteiso-C17:0 CoA Anteisoheptadecanoyl-CoA + AMP + Diphosphate  (cytoplasm)
   Genes: 471874.6.peg.1642 or 471874.6.peg.2532

101. fatty-acid--CoA ligase (ISO14) (FACOALI14), EC 6.2.1.3
   ATP + CoA + Fatty acid (Iso-C14:0) <-> AMP + fa1coa,Iso-C14:0 CoA Isotetradecanoyl-CoA + Diphosphate  (cytoplasm)
   Genes: 471874.6.peg.1642 or 471874.6.peg.2532

102. fatty-acid--CoA ligase (ISO15) (FACOALI15), EC 6.2.1.3
   ATP + CoA + Fatty acid (Iso-C15:0) <-> AMP + fa3coa,Iso-C15:0 CoA Isopentadecanoyl-CoA + Diphosphate  (cytoplasm)
   Genes: 471874.6.peg.1642 or 471874.6.peg.2532

103. fatty-acid--CoA ligase (ISO16) (FACOALI16), EC 6.2.1.3
   ATP + CoA + Fatty acid (iso-C16:0) <-> AMP + fa6coa,Iso-C16:0 CoA Isohexadecanoyl-CoA + Diphosphate  (cytoplasm)
   Genes: 471874.6.peg.1642 or 471874.6.peg.2532

104. fatty-acid--CoA ligase (ISO17) (FACOALI17), EC 6.2.1.3
   ATP + CoA + Fatty acid (Iso-C17:0) <-> AMP + fa11coa, Iso-C17:0 CoA Isoheptadecanoyl-CoA + Diphosphate  (cytoplasm)
   Genes: 471874.6.peg.1642 or 471874.6.peg.2532

105. 3-hydroxyacyl-CoA dehydrogenase (acetoacetyl-CoA) (HACD1), EC 1.1.1.35
   Acetoacetyl-CoA + H+ + NADH <-> (S)-3-hydroxybutanoyl-CoA(4-) + NAD+  (cytoplasm)
   Genes: 471874.6.peg.2307 or 471874.6.peg.3373

106. 3-hydroxyacyl-CoA dehydratase (3-hydroxybutanoyl-CoA) (ECOAH1), EC 4.2.1.17
   (S)-3-hydroxybutanoyl-CoA(4-) <-> crotonoyl-CoA(4-) + H2O  (cytoplasm)
   Genes: 471874.6.peg.2307 or 471874.6.peg.2956 or 471874.6.peg.3373

107. 3-hydroxyacyl-CoA dehydrogenase (3-oxohexanoyl-CoA) (HACD2), EC 1.1.1.35
   3-Oxohexanoyl-CoA + H+ + NADH <-> (S)-3-Hydroxyhexanoyl-CoA + NAD+  (cytoplasm)
   Genes: 471874.6.peg.2307 or 471874.6.peg.3373

108. 3-hydroxyacyl-CoA dehydratase (3-hydroxyhexanoyl-CoA) (ECOAH2), EC 4.2.1.17
   (S)-3-Hydroxyhexanoyl-CoA <-> H2O + trans-Hex-2-enoyl-CoA  (cytoplasm)
   Genes: 471874.6.peg.2307 or 471874.6.peg.2956 or 471874.6.peg.3373

109. 3-hydroxyacyl-CoA dehydrogenase (3-oxooctanoyl-CoA) (HACD3), EC 1.1.1.35
   3-Oxooctanoyl-CoA + H+ + NADH <-> (S)-3-Hydroxyoctanoyl-CoA + NAD+  (cytoplasm)
   Genes: 471874.6.peg.2307 or 471874.6.peg.3373

110. 3-hydroxyacyl-CoA dehydratase (3-hydroxyoctanoyl-CoA) (ECOAH3), EC 4.2.1.17
   (S)-3-Hydroxyoctanoyl-CoA <-> H2O + trans-Oct-2-enoyl-CoA  (cytoplasm)
   Genes: 471874.6.peg.2307 or 471874.6.peg.2956 or 471874.6.peg.3373

111. acyl-CoA dehydrogenase (octanoyl-CoA), reversed (ACOAD3rev), EC 1.3.8.7, 1.3.8.8
   H+ + NADH + trans-Oct-2-enoyl-CoA -> NAD+ + Octanoyl-CoA (n-C8:0CoA)  (cytoplasm)
   Genes: 471874.6.peg.2902 or 471874.6.peg.3675

112. 3-hydroxyacyl-CoA dehydrogenase (3-oxodecanoyl-CoA) (HACD4), EC 1.1.1.35
   3-Oxodecanoyl-CoA + H+ + NADH <-> (S)-3-Hydroxydecanoyl-CoA + NAD+  (cytoplasm)
   Genes: 471874.6.peg.2307 or 471874.6.peg.3373

113. 3-hydroxyacyl-CoA dehydratase (3-hydroxydecanoyl-CoA) (ECOAH4), EC 4.2.1.17
   (S)-3-Hydroxydecanoyl-CoA <-> trans-Dec-2-enoyl-CoA + H2O  (cytoplasm)
   Genes: 471874.6.peg.2307 or 471874.6.peg.2956 or 471874.6.peg.3373

114. acyl-CoA dehydrogenase (decanoyl-CoA), reversed (ACOAD4rev), EC 1.3.8.7, 1.3.8.8
   trans-Dec-2-enoyl-CoA + H+ + NADH -> Decanoyl-CoA (n-C10:0CoA) + NAD+  (cytoplasm)
   Genes: 471874.6.peg.2902 or 471874.6.peg.3675

115. 3-hydroxyacyl-CoA dehydrogenase (3-oxododecanoyl-CoA) (HACD5), EC 1.1.1.35
   3-Oxododecanoyl-CoA + H+ + NADH <-> (S)-3-Hydroxydodecanoyl-CoA + NAD+  (cytoplasm)
   Genes: 471874.6.peg.2307 or 471874.6.peg.3373

116. 3-hydroxyacyl-CoA dehydratase (3-hydroxydodecanoyl-CoA) (ECOAH5), EC 4.2.1.17
   (S)-3-Hydroxydodecanoyl-CoA <-> trans-Dodec-2-enoyl-CoA + H2O  (cytoplasm)
   Genes: 471874.6.peg.2307 or 471874.6.peg.2956 or 471874.6.peg.3373

117. acyl-CoA dehydrogenase (dodecanoyl-CoA), reversed (ACOAD5rev), EC 1.3.8.7, 1.3.8.8
   trans-Dodec-2-enoyl-CoA + H+ + NADH -> Dodecanoyl-CoA (n-C12:0CoA) + NAD+  (cytoplasm)
   Genes: 471874.6.peg.2902 or 471874.6.peg.3675

118. 3-hydroxyacyl-CoA dehydrogenase (3-oxotetradecanoyl-CoA) (HACD6), EC 1.1.1.35
   3-Oxotetradecanoyl-CoA + H+ + NADH <-> (S)-3-Hydroxytetradecanoyl-CoA + NAD+  (cytoplasm)
   Genes: 471874.6.peg.2307 or 471874.6.peg.3373

119. 3-hydroxyacyl-CoA dehydratase (3-hydroxytetradecanoyl-CoA) (ECOAH6), EC 4.2.1.17
   (S)-3-Hydroxytetradecanoyl-CoA <-> H2O + trans-Tetradec-2-enoyl-CoA  (cytoplasm)
   Genes: 471874.6.peg.2307 or 471874.6.peg.2956 or 471874.6.peg.3373

120. acyl-CoA dehydrogenase (tetradecanoyl-CoA), reversed (ACOAD6rev), EC 1.3.8.7, 1.3.8.8
   H+ + NADH + trans-Tetradec-2-enoyl-CoA -> NAD+ + Tetradecanoyl-CoA (n-C14:0CoA)  (cytoplasm)
   Genes: 471874.6.peg.2902 or 471874.6.peg.3675

121. 3-hydroxyacyl-CoA dehydrogenase (3-oxohexadecanoyl-CoA) (HACD7), EC 1.1.1.35
   3-oxopalmitoyl-CoA(4-) + H+ + NADH <-> (S)-3-Hydroxyhexadecanoyl-CoA + NAD+  (cytoplasm)
   Genes: 471874.6.peg.2307 or 471874.6.peg.3373

122. 3-hydroxyacyl-CoA dehydratase (3-hydroxyhexadecanoyl-CoA) (ECOAH7), EC 4.2.1.17
   (S)-3-Hydroxyhexadecanoyl-CoA <-> H2O + trans-Hexadec-2-enoyl-CoA  (cytoplasm)
   Genes: 471874.6.peg.2307 or 471874.6.peg.2956 or 471874.6.peg.3373

123. acyl-CoA dehydrogenase (hexadecanoyl-CoA), irreversible (ACOAD7i), EC 1.3.8.7, 1.3.8.8
   H+ + trans-Hexadec-2-enoyl-CoA + NADH -> NAD+ + Palmitoyl-CoA (n-C16:0CoA)  (cytoplasm)
   Genes: 471874.6.peg.2902 or 471874.6.peg.3675

124. 3-hydroxyadipyl-CoA dehydrogenase (NADH) (HADPCOADH3), EC 1.1.1.35
   (3S)-3-Hydroxyadipyl-CoA + NAD+ -> H+ + NADH + 3-Oxoadipyl-CoA  (cytoplasm)
   Genes: 471874.6.peg.2307 or 471874.6.peg.3373

125. beta-ketoacyl-ACP synthase (KAS14), EC 2.3.1.41
   Acetyl-ACP + H+ + Malonyl-[acyl-carrier protein] -> acyl carrier protein + Acetoacetyl-ACP + CO2  (cytoplasm)
   Genes: (471874.6.peg.2113 and 471874.6.peg.2117) or 471874.6.peg.2292

126. 3-oxoacyl-[acyl-carrier-protein] reductase (n-C4:0) (3OAR40), EC 1.1.1.100
   Acetoacetyl-ACP + H+ + NADPH <-> (3R)-3-Hydroxyacyl-[acyl-carrier protein] + NADP+  (cytoplasm)
   Genes: 471874.6.peg.1373 or 471874.6.peg.2115 or 471874.6.peg.217

127. 3-hydroxyacyl-[acyl-carrier-protein] dehydratase (n-C4:0) (3HAD40), EC 4.2.1.59
   (3R)-3-Hydroxyacyl-[acyl-carrier protein] -> But-2-enoyl-[acyl-carrier protein] + H2O  (cytoplasm)
   Genes: 471874.6.peg.1011 or 471874.6.peg.433

128. enoyl-[acyl-carrier-protein] reductase (NADH) (n-C4:0) (EAR40x), EC 1.3.1.9
   But-2-enoyl-[acyl-carrier protein] + H+ + NADH -> Butyryl-ACP (n-C4:0ACP) + NAD+  (cytoplasm)
   Genes: 471874.6.peg.1502

129. 3-oxoacyl-[acyl-carrier-protein] synthase (n-C6:0) (3OAS60), EC 2.3.1.41
   Butyryl-ACP (n-C4:0ACP) + H+ + Malonyl-[acyl-carrier protein] -> 3-Oxohexanoyl-[acyl-carrier protein] + acyl carrier protein + CO2  (cytoplasm)
   Genes: (471874.6.peg.2113 and 471874.6.peg.2117) or 471874.6.peg.2292

130. 3-oxoacyl-[acyl-carrier-protein] reductase (n-C6:0) (3OAR60), EC 1.1.1.100
   3-Oxohexanoyl-[acyl-carrier protein] + H+ + NADPH <-> (R)-3-Hydroxyhexanoyl-[acyl-carrier protein] + NADP+  (cytoplasm)
   Genes: 471874.6.peg.1373 or 471874.6.peg.2115 or 471874.6.peg.217

131. 3-hydroxyacyl-[acyl-carrier-protein] dehydratase (n-C6:0) (3HAD60), EC 4.2.1.59
   (R)-3-Hydroxyhexanoyl-[acyl-carrier protein] -> H2O + trans-Hex-2-enoyl-[acyl-carrier protein]  (cytoplasm)
   Genes: 471874.6.peg.1011 or 471874.6.peg.433

132. enoyl-[acyl-carrier-protein] reductase (NADH) (n-C6:0) (EAR60x), EC 1.3.1.9
   H+ + NADH + trans-Hex-2-enoyl-[acyl-carrier protein] -> Hexanoyl-ACP (n-C6:0ACP) + NAD+  (cytoplasm)
   Genes: 471874.6.peg.1502

133. 3-oxoacyl-[acyl-carrier-protein] synthase (n-C8:0) (3OAS80), EC 2.3.1.41
   H+ + Hexanoyl-ACP (n-C6:0ACP) + Malonyl-[acyl-carrier protein] -> 3-Oxooctanoyl-[acyl-carrier protein] + acyl carrier protein + CO2  (cytoplasm)
   Genes: (471874.6.peg.2113 and 471874.6.peg.2117) or 471874.6.peg.2292

134. 3-oxoacyl-[acyl-carrier-protein] reductase (n-C8:0) (3OAR80), EC 1.1.1.100
   3-Oxooctanoyl-[acyl-carrier protein] + H+ + NADPH <-> (R)-3-Hydroxyoctanoyl-[acyl-carrier protein] + NADP+  (cytoplasm)
   Genes: 471874.6.peg.1373 or 471874.6.peg.2115 or 471874.6.peg.217

135. 3-hydroxyacyl-[acyl-carrier-protein] dehydratase (n-C8:0) (3HAD80), EC 4.2.1.59
   (R)-3-Hydroxyoctanoyl-[acyl-carrier protein] -> H2O + trans-Oct-2-enoyl-[acyl-carrier protein]  (cytoplasm)
   Genes: 471874.6.peg.1011 or 471874.6.peg.433

136. enoyl-[acyl-carrier-protein] reductase (NADH) (n-C8:0) (EAR80x), EC 1.3.1.9
   H+ + NADH + trans-Oct-2-enoyl-[acyl-carrier protein] -> NAD+ + Octanoyl-ACP (n-C8:0ACP)  (cytoplasm)
   Genes: 471874.6.peg.1502

137. 3-oxoacyl-[acyl-carrier-protein] synthase (n-C10:0) (3OAS100), EC 2.3.1.41
   H+ + Malonyl-[acyl-carrier protein] + Octanoyl-ACP (n-C8:0ACP) -> 3-Oxodecanoyl-[acyl-carrier protein] + acyl carrier protein + CO2  (cytoplasm)
   Genes: (471874.6.peg.2113 and 471874.6.peg.2117) or 471874.6.peg.2292

138. 3-oxoacyl-[acyl-carrier-protein] reductase (n-C10:0) (3OAR100), EC 1.1.1.100
   3-Oxodecanoyl-[acyl-carrier protein] + H+ + NADPH <-> (R)-3-Hydroxydecanoyl-[acyl-carrier protein] + NADP+  (cytoplasm)
   Genes: 471874.6.peg.1373 or 471874.6.peg.2115 or 471874.6.peg.217

139. 3-hydroxyacyl-[acyl-carrier-protein] dehydratase (n-C10:0) (3HAD100), EC 4.2.1.59
   (R)-3-Hydroxydecanoyl-[acyl-carrier protein] -> H2O + trans-Dec-2-enoyl-[acyl-carrier protein]  (cytoplasm)
   Genes: 471874.6.peg.1011 or 471874.6.peg.433

140. enoyl-[acyl-carrier-protein] reductase (NADH) (n-C10:0) (EAR100x), EC 1.3.1.9
   H+ + NADH + trans-Dec-2-enoyl-[acyl-carrier protein] -> Decanoyl-ACP (n-C10:0ACP) + NAD+  (cytoplasm)
   Genes: 471874.6.peg.1502

141. 3-oxoacyl-[acyl-carrier-protein] synthase (n-C12:0) (3OAS120), EC 2.3.1.41
   Decanoyl-ACP (n-C10:0ACP) + H+ + Malonyl-[acyl-carrier protein] -> 3-Oxododecanoyl-[acyl-carrier protein] + acyl carrier protein + CO2  (cytoplasm)
   Genes: (471874.6.peg.2113 and 471874.6.peg.2117) or 471874.6.peg.2292

142. 3-oxoacyl-[acyl-carrier-protein] reductase (n-C12:0) (3OAR120), EC 1.1.1.100
   3-Oxododecanoyl-[acyl-carrier protein] + H+ + NADPH <-> (R)-3-Hydroxydodecanoyl-[acyl-carrier protein] + NADP+  (cytoplasm)
   Genes: 471874.6.peg.1373 or 471874.6.peg.2115 or 471874.6.peg.217

143. 3-hydroxyacyl-[acyl-carrier-protein] dehydratase (n-C12:0) (3HAD120), EC 4.2.1.59
   (R)-3-Hydroxydodecanoyl-[acyl-carrier protein] -> H2O + trans-Dodec-2-enoyl-[acyl-carrier protein]  (cytoplasm)
   Genes: 471874.6.peg.1011 or 471874.6.peg.433

144. enoyl-[acyl-carrier-protein] reductase (NADH) (n-C12:0) (EAR120x), EC 1.3.1.9
   H+ + NADH + trans-Dodec-2-enoyl-[acyl-carrier protein] -> Dodecanoyl-ACP (n-C12:0ACP) + NAD+  (cytoplasm)
   Genes: 471874.6.peg.1502

145. 3-oxoacyl-[acyl-carrier-protein] synthase (n-C14:0) (3OAS140), EC 2.3.1.41
   Dodecanoyl-ACP (n-C12:0ACP) + H+ + Malonyl-[acyl-carrier protein] -> 3-Oxotetradecanoyl-[acyl-carrier protein] + acyl carrier protein + CO2  (cytoplasm)
   Genes: (471874.6.peg.2113 and 471874.6.peg.2117) or 471874.6.peg.2292

146. 3-oxoacyl-[acyl-carrier-protein] reductase (n-C14:0) (3OAR140), EC 1.1.1.100
   3-Oxotetradecanoyl-[acyl-carrier protein] + H+ + NADPH <-> (R)-3-Hydroxytetradecanoyl-[acyl-carrier protein] + NADP+  (cytoplasm)
   Genes: 471874.6.peg.1373 or 471874.6.peg.2115 or 471874.6.peg.217

147. 3-hydroxyacyl-[acyl-carrier-protein] dehydratase (n-C14:0) (3HAD140), EC 4.2.1.59
   (R)-3-Hydroxytetradecanoyl-[acyl-carrier protein] -> H2O + trans-Tetradec-2-enoyl-[acyl-carrier protein]  (cytoplasm)
   Genes: 471874.6.peg.1011 or 471874.6.peg.433

148. enoyl-[acyl-carrier-protein] reductase (NADH) (n-C14:0) (EAR140x), EC 1.3.1.9
   H+ + NADH + trans-Tetradec-2-enoyl-[acyl-carrier protein] -> Myristoyl-ACP (n-C14:0ACP) + NAD+  (cytoplasm)
   Genes: 471874.6.peg.1502

149. 3-oxoacyl-[acyl-carrier-protein] synthase (n-C16:0) (3OAS160), EC 2.3.1.41
   H+ + Malonyl-[acyl-carrier protein] + Myristoyl-ACP (n-C14:0ACP) -> 3-Oxohexadecanoyl-[acyl-carrier protein] + acyl carrier protein + CO2  (cytoplasm)
   Genes: (471874.6.peg.2113 and 471874.6.peg.2117) or 471874.6.peg.2292

150. 3-oxoacyl-[acyl-carrier-protein] reductase (n-C16:0) (3OAR160), EC 1.1.1.100
   3-Oxohexadecanoyl-[acyl-carrier protein] + H+ + NADPH <-> R-3-hydroxypalmitoyl-[acyl-carrier protein] + NADP+  (cytoplasm)
   Genes: 471874.6.peg.1373 or 471874.6.peg.2115 or 471874.6.peg.217

151. 3-hydroxyacyl-[acyl-carrier-protein] dehydratase (n-C16:0) (3HAD160), EC 4.2.1.59
   R-3-hydroxypalmitoyl-[acyl-carrier protein] -> H2O + trans-Hexadec-2-enoyl-[acyl-carrier protein]  (cytoplasm)
   Genes: 471874.6.peg.1011 or 471874.6.peg.433

152. enoyl-[acyl-carrier-protein] reductase (NADH) (n-C16:0) (EAR160x), EC 1.3.1.9
   H+ + NADH + trans-Hexadec-2-enoyl-[acyl-carrier protein] -> NAD+ + Palmitoyl-ACP (n-C16:0ACP)  (cytoplasm)
   Genes: 471874.6.peg.1502

153. 3-oxoacyl-[acyl-carrier-protein] synthase (n-C18:0) (3OAS180), EC 2.3.1.41
   H+ + Malonyl-[acyl-carrier protein] + Palmitoyl-ACP (n-C16:0ACP) -> 3-Oxooctadecanoyl-[acyl-carrier protein] + acyl carrier protein + CO2  (cytoplasm)
   Genes: 471874.6.peg.2113 and 471874.6.peg.2117

154. 3-oxoacyl-[acyl-carrier-protein] reductase (n-C18:0) (3OAR180), EC 1.1.1.100
   3-Oxooctadecanoyl-[acyl-carrier protein] + H+ + NADPH <-> (R)-3-Hydroxyoctadecanoyl-[acyl-carrier protein] + NADP+  (cytoplasm)
   Genes: 471874.6.peg.1373 or 471874.6.peg.2115 or 471874.6.peg.217

155. 3-hydroxyacyl-[acyl-carrier-protein] dehydratase (n-C18:0) (3HAD180), EC 4.2.1.59
   (R)-3-Hydroxyoctadecanoyl-[acyl-carrier protein] -> H2O + trans-octadec-2-enoyl-[acyl-carrier protein]  (cytoplasm)
   Genes: 471874.6.peg.433

156. enoyl-[acyl-carrier-protein] reductase (NADH) (n-C18:0) (EAR180x), EC 1.3.1.9
   H+ + NADH + trans-octadec-2-enoyl-[acyl-carrier protein] -> NAD+ + Octadecanoyl-ACP (n-C18:0ACP)  (cytoplasm)
   Genes: 471874.6.peg.1502

157. enoyl-[acyl-carrier-protein] reductase (NADPH) (n-C18:0) (EAR180y), EC 1.3.1.10
   H+ + NADPH + trans-octadec-2-enoyl-[acyl-carrier protein] -> NADP+ + Octadecanoyl-ACP (n-C18:0ACP)  (cytoplasm)
   Genes: 471874.6.peg.247

158. enoyl-[acyl-carrier-protein] reductase (NADPH) (n-C16:0) (EAR160y), EC 1.3.1.10
   H+ + NADPH + trans-Hexadec-2-enoyl-[acyl-carrier protein] -> NADP+ + Palmitoyl-ACP (n-C16:0ACP)  (cytoplasm)
   Genes: 471874.6.peg.247

159. enoyl-[acyl-carrier-protein] reductase (NADPH) (n-C14:0) (EAR140y), EC 1.3.1.10
   H+ + NADPH + trans-Tetradec-2-enoyl-[acyl-carrier protein] -> Myristoyl-ACP (n-C14:0ACP) + NADP+  (cytoplasm)
   Genes: 471874.6.peg.247

160. enoyl-[acyl-carrier-protein] reductase (NADPH) (n-C12:0) (EAR120y), EC 1.3.1.10
   H+ + NADPH + trans-Dodec-2-enoyl-[acyl-carrier protein] -> Dodecanoyl-ACP (n-C12:0ACP) + NADP+  (cytoplasm)
   Genes: 471874.6.peg.247

161. enoyl-[acyl-carrier-protein] reductase (NADPH) (n-C10:0) (EAR100y), EC 1.3.1.10
   H+ + NADPH + trans-Dec-2-enoyl-[acyl-carrier protein] -> Decanoyl-ACP (n-C10:0ACP) + NADP+  (cytoplasm)
   Genes: 471874.6.peg.247

162. enoyl-[acyl-carrier-protein] reductase (NADPH) (n-C8:0) (EAR80y), EC 1.3.1.10
   H+ + NADPH + trans-Oct-2-enoyl-[acyl-carrier protein] -> NADP+ + Octanoyl-ACP (n-C8:0ACP)  (cytoplasm)
   Genes: 471874.6.peg.247

163. enoyl-[acyl-carrier-protein] reductase (NADPH) (n-C6:0) (EAR60y), EC 1.3.1.10
   H+ + NADPH + trans-Hex-2-enoyl-[acyl-carrier protein] -> Hexanoyl-ACP (n-C6:0ACP) + NADP+  (cytoplasm)
   Genes: 471874.6.peg.247

164. enoyl-[acyl-carrier-protein] reductase (NADPH) (n-C4:0) (EAR40y), EC 1.3.1.10
   But-2-enoyl-[acyl-carrier protein] + H+ + NADPH -> Butyryl-ACP (n-C4:0ACP) + NADP+  (cytoplasm)
   Genes: 471874.6.peg.247